KBase model GCF_000177635.2: Lipopolysaccharide biosynthesis
Organism: Desulfurispirillum indicum S5
18 reactions and 11 genes.
The model file names no subsystems; reactions are grouped by the subsystem or pathway that their identifiers have in BiGG, VMH, KEGG or MetaCyc, so a group may be only a fragment of its pathway.

1. phosphoenolpyruvate:D-arabinose-5-phosphate C-(1-carboxyvinyl)transferase (phosphate-hydrolysing, 2-carboxy-2-oxoethyl-forming), EC 2.5.1.55, 4.1.2.16
   H2O + Phosphoenolpyruvate + D-Arabinose5-phosphate -> Phosphate + 3-Deoxy-D-manno-octulosonate8-phosphate  (cytosol)
   Genes: SELIN_RS00935
   KEGG R03254

2. 3-Deoxy-D-manno-octulosonate-8-phosphate 8-phosphohydrolase, EC 3.1.3.45
   H2O + 3-Deoxy-D-manno-octulosonate8-phosphate -> Phosphate + KDO  (cytosol)
   Genes: SELIN_RS02970
   KEGG R03350

3. CTP:3-deoxy-D-manno-octulosonate cytidylyltransferase, EC 2.7.7.38
   CTP + KDO -> PPi + H+ + CMP-KDO  (cytosol)
   Genes: SELIN_RS00930
   KEGG R03351

4. CMP-3-deoxy-D-manno-oct-2-ulosonate:(KDO)-lipid IVA 3-deoxy-D-manno-oct-2-ulosonate transferase, EC 2.4.99.13
   CMP-KDO + KDO-lipid IV(A) <-> CMP + H+ + kdo2-lipid iva  (cytosol)
   Genes: SELIN_RS04355
   KEGG R06285

5. Endotoxin Synthesis (lauroyl transferase), EC 2.3.1.-, 2.3.1.241
   kdo2-lipid iva + Dodecanoyl-ACP -> Lauroyl-KDO2-lipid IV(A) + ACP  (cytosol)
   Genes: SELIN_RS02150 and SELIN_RS05260
   KEGG R05146

6. Endotoxin Synthesis (myristoyl transferase), EC 2.3.1.-
   Lauroyl-KDO2-lipid IV(A) + Myristoyl-ACP -> kdo2-lipid a + ACP  (cytosol)
   KEGG R05075

7. CMP-3-deoxy-D-manno-oct-2-ulosonate:lipid IVA 3-deoxy-D-manno-oct-2-ulosonate transferase, EC 2.4.99.12
   CMP-KDO + Lipid IV(A) <-> CMP + H+ + KDO-lipid IV(A)  (cytosol)
   Genes: SELIN_RS04355
   KEGG R04658

8. (R)-3-Hydroxytetradecanoly-[acyl-carrier-protein]:UDP-N-acetyl-glucosamine 3-O-(3-hydroxytetradecanoyl)transferase, EC 2.3.1.129
   UDP-N-acetylglucosamine + H+ + HMA -> UDP-3-O-(beta-hydroxymyristoyl)-N-acetylglucosamine + ACP  (cytosol)
   Genes: SELIN_RS08375
   KEGG R04567

9. UDP-3-O-[(3R)-3-hydroxymyristoyl]-N-acetylglucosamine amidohydrolase, EC 3.5.1.108
   H2O + UDP-3-O-(beta-hydroxymyristoyl)-N-acetylglucosamine <-> Acetate + UDP-3-O-(beta-hydroxymyristoyl)-D-glucosamine  (cytosol)
   Genes: SELIN_RS08595
   KEGG R04587

10. (3R)-3-hydroxymyristoyl-[acyl-carrier protein]:UDP-3-O-[(3R)-3-hydroxymyristoyl]-alpha-D-glucosamine N-acetyltransferase, EC 2.3.1.191
   UDP-3-O-(beta-hydroxymyristoyl)-D-glucosamine + HMA -> UDP-2,3-bis(3-hydroxytetradecanoyl)glucosamine + ACP  (cytosol)
   KEGG R04550

11. UDP-2,3-bis(3-hydroxytetradecanoyl)glucosamine:2,3-bis-(3-hydroxytetradecanoyl)-alpha-D-glucosaminyl-1-phosphate 2,3-bis(3-hydroxytetradecanoyl)-glucosaminyltransferase, EC 2.4.1.182
   UDP-2,3-bis(3-hydroxytetradecanoyl)glucosamine + Lipid X <-> UDP + Lipid A disaccharide  (cytosol)
   Genes: SELIN_RS05565
   KEGG R04606

12. ATP:2,3,2',3'-tetrakis(3-hydroxytetradecanoyl)-D-glucosaminyl-beta-D-1,6-glucosaminyl-alpha-phosphate 4-O'-phosphotransferase, EC 2.7.1.130
   ATP + Lipid A disaccharide <-> ADP + H+ + Lipid IV(A)  (cytosol)
   Genes: SELIN_RS11755
   KEGG R04657

13. UDP-2,3-bis[(3R)-3-hydroxymyristoyl]-alpha-D-glucosamine 2,3-bis[(3R)-3-hydroxymyristoyl]-beta-D-glucosaminyl 1-phosphate phosphohydrolase, EC 3.6.1.54
   H2O + UDP-2,3-bis(3-hydroxytetradecanoyl)glucosamine -> 2 H+ + UMP + Lipid X  (cytosol)
   KEGG R04549

14. D-glycero-beta-D-manno-heptose-7-phosphate aldose-ketose-isomerase, EC 5.3.1.28
   Sedoheptulose7-phosphate -> D-Glycero-D-manno-heptose7-phosphate  (cytosol)
   KEGG R09768

15. ATP:D-glycero-beta-D-manno-heptose 7-phosphate 1-phosphotransferase, EC 2.7.1.167
   ATP + D-Glycero-D-manno-heptose7-phosphate -> ADP + H+ + D-Glycero-D-manno-heptose1-7-bisphosphate  (cytosol)
   KEGG R05646

16. D-glycero-beta-D-manno-heptose 1,7-bisphosphate 7-phosphohydrolase, EC 3.1.3.82
   H2O + D-Glycero-D-manno-heptose1-7-bisphosphate -> Phosphate + D-Glycero-D-manno-heptose1-phosphate  (cytosol)
   KEGG R05647

17. ATP:D-glycero-beta-D-manno-heptose 1-phosphate adenylyltransferase, EC 2.7.7.70
   ATP + D-Glycero-D-manno-heptose1-phosphate -> PPi + ADP-D-glycero-D-manno-heptose  (cytosol)
   KEGG R05644

18. ADP-D-glycero-D-manno-heptose 6-epimerase, EC 5.1.3.20
   ADP-D-glycero-D-manno-heptose <-> ADP-L-glycero-D-manno-heptose  (cytosol)
   Genes: SELIN_RS09135
   KEGG R05176